cyanide detoxification I in an organism or community that the file does not name
Subsystem of L_lactis_310 (DriesClose/Validation-PaRMMoSaHN), a genome-scale metabolic model of an organism or community that the file does not name. It holds 3 reactions and 1 gene.

1. Cysteine hydrogen-sulfide-lyase (adding HCN) (rxn02041_c0), EC 4.4.1.9
   HCN + Cysteine <-> H+ + H2S + L-3-Cyanoalanine  (cytosol)
   Genes: MAHDIM_02975
   KEGG R02846, R03524; MetaNetX MNXR107771

2. L-cysteine hydrogen-sulfide-lyase (adding HCN) (rxn02516_c0), EC 4.4.1.9
   L-Cysteine + HCN -> H+ + H2S + L-3-Cyanoalanine  (cytosol)
   Genes: MAHDIM_02975
   KEGG R02846, R03524; MetaNetX MNXR107771

3. Cysteine hydrogen-sulfide-lyase (adding HCN) (rxn15370_c0), EC 4.4.1.9
   HCN + D-Cysteine -> H+ + H2S + L-3-Cyanoalanine  (cytosol)
   Genes: MAHDIM_02975